Pathway: Flagellar assembly - Marinomonas sp. THO17
KEGG pathway math02040
Organism: Marinomonas sp. THO17 (Prokaryotes > Bacteria > other Gammaproteobacteria > Marinomonas)
Projected from a reference pathway through KEGG orthologs, so not all of it need apply to this organism.
Only part of this genome's gene assignments is listed here.
Class: Cellular Processes > Cell motility

Genes
  flgA (THO17_30040): (GenBank) flagellar basal body P-ring formation chaperone FlgA [K02386]
  flgB (THO17_30070): (GenBank) flagellar basal body rod protein FlgB [K02387]
  flgC (THO17_30080): (GenBank) flagellar basal body rod protein FlgC [K02388]
  flgD (THO17_30090): (GenBank) flagellar hook assembly protein FlgD [K02389]
  THO17_30100: hypothetical protein [K02390]
  THO17_30110: flagellar basal body rod protein FlgF [K02391]
  flgG (THO17_30120): (GenBank) flagellar basal-body rod protein FlgG [K02392]
  THO17_30130: hypothetical protein [K02393]
  THO17_30140: flagellar basal body P-ring protein FlgI [K02394]
  flgJ (THO17_30150): (GenBank) flagellar assembly peptidoglycan hydrolase FlgJ [K02395]
  flgK (THO17_30160): (GenBank) flagellar hook-associated protein FlgK [K02396]
  flgL (THO17_30170): (GenBank) flagellar hook-associated protein FlgL [K02397]
  THO17_30030: hypothetical protein [K02398]
  THO17_30020: hypothetical protein [K02399]
  flhA (THO17_14670): (GenBank) flagellar biosynthesis protein FlhA [K02400]
  flhB (THO17_14680): (GenBank) flagellar biosynthesis protein FlhB [K02401]
  fliA (THO17_14650): (GenBank) RNA polymerase sigma factor FliA [K02405]
  THO17_30190: hypothetical protein [K02406]
  flaA (THO17_30210): (GenBank) flagellin A [K02406]
  fliD (THO17_30230): (GenBank) flagellar filament capping protein FliD [K02407]
  fliE (THO17_14860): (GenBank) flagellar hook-basal body complex protein FliE [K02408]
  fliF (THO17_14850): (GenBank) flagellar basal-body MS-ring\/collar protein FliF [K02409]
  fliG (THO17_14840): (GenBank) flagellar motor switch protein FliG [K02410]
  fliH (THO17_14830): (GenBank) flagellar assembly protein FliH [K02411]
  fliI (THO17_14820): (GenBank) flagellar protein export ATPase FliI [K02412; EC 7.4.2.8]
  THO17_14810: hypothetical protein [K02413]
  THO17_14760: flagellar hook-length control protein FliK [K02414]
  THO17_14750: hypothetical protein [K02415]
  THO17_18440: hypothetical protein [K02415]
  fliM (THO17_14740): (GenBank) flagellar motor switch protein FliM [K02416]
  fliN (THO17_14730): (GenBank) flagellar motor switch protein FliN [K02417]
  THO17_14720: hypothetical protein [K02418]
  fliP (THO17_14710): (GenBank) flagellar type III secretion system pore protein FliP [K02419]
  fliQ (THO17_14700): (GenBank) flagellar biosynthesis protein FliQ [K02420]
  fliR (THO17_14690): (GenBank) flagellar biosynthetic protein FliR [K02421]
  fliS (THO17_30240): (GenBank) flagellar export chaperone FliS [K02422]
  motA (THO17_07850): (GenBank) flagellar motor stator protein MotA [K02556]
  THO17_14600: flagellar motor protein [K02556]
  pomA (THO17_31210): (GenBank) flagellar motor protein PomA [K02556]
  motB (THO17_07840): (GenBank) flagellar motor protein MotB [K02557]
  motD (THO17_14590): (GenBank) flagellar motor protein MotD [K02557]
  THO17_31220: flagellar motor protein MotB [K02557]
  rpoD (THO17_29780): RNA polymerase primary sigma factor [K03086]
  THO17_17190: hypothetical protein [K09860]
  THO17_14870: sigma-54 dependent transcriptional regulator [K10943]
  motY (THO17_35100): (GenBank) flagellar protein MotY [K21218]
